One subsystem of Path2Models BMID000000141984, a genome-scale metabolic model of Mycobacterium tuberculosis KZN 4207: 27 reactions and 35 genes.
The model assigns no subsystems; reactions are grouped by the KEGG pathway of their KEGG reaction, so a group may be only a fragment of its pathway. Arrows are two-way because the pipeline did not curate directions.

- beta-D-fructofuranose 6-phosphate(2-) <-> alpha-D-glucose 6-phosphate(2-) in the intracellular. alpha-D-Glucose 6-phosphate ketol-isomerase (EC 5.3.1.9), encoded by TBSG_03064. KEGG R02740.
- alpha-D-glucose 6-phosphate(2-) <-> alpha-D-glucose 1-phosphate(2-) in the intracellular. alpha-D-Glucose 1-phosphate 1,6-phosphomutase (EC 5.4.2.10, 5.4.2.2, 5.4.2.5, 5.4.2.6, 5.4.2.8), encoded by TBSG_00905 or MetaCyc_GH4Y_918_MONOMER. KEGG R00959.
- H(+) + diphosphate(3-) + UDP-D-glucose(2-) <-> H(+) + UTP (3-) + alpha-D-glucose 1-phosphate(2-) in the intracellular. UTP:alpha-D-glucose-1-phosphate uridylyltransferase (EC 2.7.7.9), encoded by TBSG_03015 or MetaCyc_GH4Y_3055_MONOMER. KEGG R00289.
- H(+) + ATP + alpha-D-glucose 1-phosphate(2-) <-> diphosphate(3-) + ADP-D-glucose in the intracellular. ATP:alpha-D-glucose-1-phosphate adenylyltransferase (EC 2.7.7.27), encoded by TBSG_02783 or MetaCyc_GH4Y_2820_MONOMER. KEGG R00948.
- linear maltodextrin + ADP <-> ADP-D-glucose + linear maltodextrin in the intracellular. ADP-glucose:1,4-alpha-D-glucan 4-alpha-D-glucosyltransferase (EC 2.4.1.21), encoded by TBSG_02784. KEGG R02421, R06049.
- UDP + linear maltodextrin <-> UDP-D-glucose(2-) + linear maltodextrin in the intracellular. UDP-glucose:glycogen 4-alpha-D-glucosyltransferase (EC 2.4.1.11), encoded by TBSG_00942. KEGG R00292, R06051.
- linear maltodextrin <-> starch in the intracellular. 1,4-alpha-D-Glucan:1,4-alpha-D-glucan 6-alpha-D-(1,4-alpha-D-glucano)-transferase (EC 2.4.1.18), encoded by TBSG_00943 or TBSG_02666. KEGG R02110, R06186.
- starch <-> starch + H2O in the intracellular. 1,4-alpha-D-Glucan glucanohydrolase (EC 3.2.1.1), encoded by TBSG_00128. KEGG R02108, R06209.
- linear maltodextrin + alpha-D-glucose 1-phosphate(2-) <-> starch + phosphate in the intracellular. 1,4-alpha-D-Glucan:orthophosphate alpha-D-glucosyltransferase (EC 2.4.1.1), encoded by TBSG_02664. KEGG R02111, R06185.
- alpha,alpha-trehalose <-> starch in the intracellular. R09995, encoded by TBSG_02426 or TBSG_02427 or TBSG_02428. KEGG R09995.
- maltose <-> D-glucopyranose + linear maltodextrin in the intracellular. 1,4-alpha-D-Glucan:1,4-alpha-D-glucan 4-alpha-D-glycosyltransferase (EC 2.4.1.25), encoded by TBSG_02227 or TBSG_01512. KEGG R05196, R06069.
- linear maltodextrin + phosphate <-> alpha-maltose 1-phosphate + linear maltodextrin in the intracellular. alpha-maltose 1-phosphate:(1->4)-alpha-D-glucan 4-alpha-D-maltosyltransferase (EC 2.4.99.16), encoded by TBSG_02665. KEGG R09994.
- H(+) + alpha-maltose 1-phosphate + ADP <-> maltose + ATP in the intracellular. ATP:alpha-maltose 1-phosphotransferase (EC 2.7.1.175), encoded by TBSG_00129. KEGG R09945.
- maltose + H2O <-> 2 alpha-D-glucose in the intracellular. maltose glucohydrolase (EC 3.2.1.20), encoded by TBSG_01512 or TBSG_02227. KEGG R00028, R06084.
- H(+) + alpha-D-glucose 6-phosphate(2-) + ADP <-> ATP + alpha-D-glucose in the intracellular. ATP:alpha-D-glucose 6-phosphotransferase (EC 2.7.1.1, 2.7.1.2), encoded by TBSG_00665 or TBSG_01282. KEGG R01786.
- sucrose + H2O <-> beta-D-fructofuranose + alpha-D-glucose in the intracellular. sucrose alpha-glucohydrolase (EC 3.2.1.20, 3.2.1.21, 3.2.1.22, 3.2.1.26, 3.2.1.48), encoded by TBSG_01512. KEGG R00802, R06088.
- H2O + D-glucoside <-> a primary alcohol + alpha-D-glucose in the intracellular. D-Glucoside glucohydrolase (EC 3.2.1.21), encoded by TBSG_00189. KEGG R03527.
- H2O + alpha-D-glucose 6-phosphate(2-) <-> phosphate + alpha-D-glucose in the intracellular. alpha-D-Glucose 6-phosphate phosphohydrolase (EC 3.1.3.9), encoded by TBSG_00665 or TBSG_01282. KEGG R01788.
- alpha,alpha-trehalose <-> maltose in the intracellular. Maltose alpha-D-glucosylmutase (EC 5.4.99.16, 5.4.99.6), encoded by TBSG_00128. KEGG R01557, R06218.
- alpha,alpha-trehalose + H2O <-> 2 D-glucopyranose in the intracellular. alpha,alpha-trehalose glucohydrolase (EC 3.2.1.28), encoded by TBSG_01991. KEGG R00010, R06103.
- H(+) + alpha,alpha-trehalose + ADP <-> D-glucopyranose + ADP-D-glucose in the intracellular. ADP-glucose: D-glucose 1-alpha-D-glucosyltransferase (EC 2.4.1.245), encoded by MetaCyc_GH4Y_131_MONOMER. KEGG R08946.
- H2O + UDP-D-glucose(2-) + 2 NAD(+) <-> 3 H(+) + 2 NADH(2-) + UDP-alpha-D-glucuronate(3-) in the intracellular. UDP-glucose:NAD+ 6-oxidoreductase (EC 1.1.1.22), encoded by TBSG_00329 or MetaCyc_GH4Y_333_MONOMER. KEGG R00286.
- H(+) + UDP + alpha,alpha-trehalose 6-phosphate(2-) <-> alpha-D-glucose 6-phosphate(2-) + UDP-D-glucose(2-) in the intracellular. UDPglucose:D-glucose-6-phosphate 1-alpha-D-glucosyltransferase (EC 2.4.1.15), encoded by TBSG_03557 or MetaCyc_GH4Y_3599_MONOMER. KEGG R02737, R06226.
- H2O + alpha,alpha-trehalose 6-phosphate(2-) <-> alpha,alpha-trehalose + phosphate in the intracellular. Trehalose-6-phosphate phosphohydrolase (EC 3.1.3.12), encoded by TBSG_03446 or MetaCyc_GH4Y_2021_MONOMER or MetaCyc_GH4Y_3488_MONOMER. KEGG R02778, R06228.
- H2O + Cellulose <-> beta-D-glucose + Cellulose in the intracellular. 1,4-beta-D-Glucan glucohydrolase (EC 3.2.1.21), encoded by TBSG_00189. KEGG R02887, R06077.
- H2O + cellobiose <-> 2 beta-D-glucose in the intracellular. cellobiose glucohydrolase (EC 3.2.1.21), encoded by TBSG_00189. KEGG R00026.
- H2O + Cellulose <-> cellobiose + Cellulose in the intracellular. 1,4-(1,3;1,4)-beta-D-Glucan 4-glucanohydrolase (EC 3.2.1.4, 3.2.1.91), encoded by TBSG_00061 or TBSG_02910 or TBSG_02911. KEGG R02886.

Genes: TBSG_03064, TBSG_00905, MetaCyc_GH4Y_918_MONOMER, TBSG_00665, TBSG_01282, TBSG_03015, MetaCyc_GH4Y_3055_MONOMER, TBSG_00329, MetaCyc_GH4Y_333_MONOMER, TBSG_00189, TBSG_01512, TBSG_00061, TBSG_02910, TBSG_02911, TBSG_03557, MetaCyc_GH4Y_3599_MONOMER, TBSG_00942, TBSG_02783, MetaCyc_GH4Y_2820_MONOMER, TBSG_00943, TBSG_02666, TBSG_03446, MetaCyc_GH4Y_2021_MONOMER, MetaCyc_GH4Y_3488_MONOMER, TBSG_01991, TBSG_00128, TBSG_02227, TBSG_02664, TBSG_02784, TBSG_00129, TBSG_02665, TBSG_02426, TBSG_02427, TBSG_02428, MetaCyc_GH4Y_131_MONOMER

Subsystem: Starch and sucrose metabolism